A KEGG organism pathway
Organism: Cutibacterium acnes 266 (Prokaryotes > Bacteria > Actinomycetota > Cutibacterium)
Derived from the reference map by orthology, which does not show that the pathway is active here.

Reaction sequence 1 (genes listed for only part of it)
(1) Chorismate <=> Isochorismate (R01717, EC 5.4.4.2). Catalysed by menaquinone-specific isochorismate synthase: entC (PAZ_c09390), menF (PAZ_c20180).
(2) Isochorismate => 2-Succinyl-5-enolpyruvyl-6-hydroxy-3-cyclohexene-1-carboxylate. Isochorismate + 2-Oxoglutarate <=> 2-Succinyl-5-enolpyruvyl-6-hydroxy-3-cyclohexene-1-carboxylate + CO2 (R08165, EC 2.2.1.9). Catalysed by 2-succinyl-5-enolpyruvyl-6-hydroxy-3-cyclohexene-1-carboxylate synthase: menD (PAZ_c09380).
(3) 2-Succinyl-5-enolpyruvyl-6-hydroxy-3-cyclohexene-1-carboxylate => (1R,6R)-6-Hydroxy-2-succinylcyclohexa-2,4-diene-1-carboxylate. Reaction R08166. No gene is listed for this step.
(4) (1R,6R)-6-Hydroxy-2-succinylcyclohexa-2,4-diene-1-carboxylate => 2-Succinylbenzoate. 2-Succinylbenzoate + H2O <=> (1R,6R)-6-Hydroxy-2-succinylcyclohexa-2,4-diene-1-carboxylate (R04031, EC 4.2.1.113). Catalysed by o-succinylbenzoate synthase: menC (PAZ_c09370).
(5) 2-Succinylbenzoate => 2-Succinylbenzoyl-CoA. ATP + 2-Succinylbenzoate + CoA <=> AMP + Diphosphate + 2-Succinylbenzoyl-CoA (R04030, EC 6.2.1.26). Catalysed by o-succinylbenzoate---CoA ligase: menE (PAZ_c09410).
(6) 2-Succinylbenzoyl-CoA <=> 1,4-Dihydroxy-2-naphthoyl-CoA. 2-Succinylbenzoyl-CoA <=> 1,4-Dihydroxy-2-naphthoyl-CoA + H2O (R07263, EC 4.1.3.36). Catalysed by naphthoate synthase: menB (PAZ_c09420).
(7) 1,4-Dihydroxy-2-naphthoyl-CoA => 1,4-Dihydroxy-2-naphthoate. Reaction R07262. No gene is listed for this step.
(8) 1,4-Dihydroxy-2-naphthoate + all-trans-Polyprenyl diphosphate => Demethylmenaquinol. all-trans-Polyprenyl diphosphate + 1,4-Dihydroxy-2-naphthoate <=> Demethylmenaquinol + Diphosphate + CO2 (R10757, EC 2.5.1.74). Catalysed by 1,4-dihydroxy-2-naphthoate polyprenyltransferase: menA (PAZ_c20290).
(9) Demethylmenaquinol => Menaquinol. Demethylmenaquinol + S-Adenosyl-L-methionine <=> Menaquinol + S-Adenosyl-L-homocysteine (R09736, EC 2.1.1.163). Catalysed by demethylmenaquinone methyltransferase / 2-methoxy-6-polyprenyl-1,4-benzoquinol methylase: ubiE (PAZ_c20210).

Further reactions
- 2-Methoxy-6-all-trans-polyprenyl-1,4-benzoquinol => 5-Methoxy-2-methyl-3-(all-trans-polyprenyl)benzene-1,4-diol. S-Adenosyl-L-methionine + 2-Methoxy-6-all-trans-polyprenyl-1,4-benzoquinol <=> S-Adenosyl-L-homocysteine + 5-Methoxy-2-methyl-3-(all-trans-polyprenyl)benzene-1,4-diol (R09737, EC 2.1.1.201). Catalysed by demethylmenaquinone methyltransferase / 2-methoxy-6-polyprenyl-1,4-benzoquinol methylase: ubiE.
- 2-Polyprenyl-6-methoxy-1,4-benzoquinone + S-Adenosyl-L-methionine <=> 2-Polyprenyl-3-methyl-6-methoxy-1,4-benzoquinone + S-Adenosyl-L-homocysteine (R08774). Catalysed by demethylmenaquinone methyltransferase / 2-methoxy-6-polyprenyl-1,4-benzoquinol methylase: ubiE.

This pathway is Ubiquinone and other terpenoid-quinone biosynthesis - Cutibacterium acnes 266.
KEGG pathway paw00130
Class: Metabolism > Metabolism of cofactors and vitamins

Ubiquinone (UQ), also called coenzyme Q, and plastoquinone (PQ) are electron carriers in oxidative phosphorylation and photosynthesis, respectively. The quinoid nucleus of ubiquinone is derived from the shikimate pathway; 4-hydroxybenzoate is directly formed from chorismate in bacteria, while it can be formed from either chorismate or tyrosine in yeast. The following biosynthesis of terpenoid moiety involves reactions of prenylation, decarboxylation, and three hydroxylations alternating with three methylations. The order of these reactions are somewhat different between bacteria and yeast. Phylloquinone (vitamin K1), menaquinone (vitamin K2), and tocopherol (vitamin E) are fat-soluble vitamins. Phylloquinone is a compound present in all photosynthetic plants serving as a cofactor for photosystem I-mediated electron transport. Menaquinone is an obligatory component of the electron-transfer pathway in bacteria.
